One subsystem of modelKMX_PH20 (edkerk/pcSecYeastSpecies), a genome-scale metabolic model of an organism or community that the file does not name: 21473 reactions and 269 genes (part 57 of 102).
The model file names no subsystems; reactions are grouped by the subsystem or pathway that their identifiers have in BiGG, VMH, KEGG or MetaCyc, so a group may be only a fragment of its pathway.

- 2 Glucose(3)Mannose(9)GlucoseNAc(2)-PP-dolichol [endoplasmic reticulum] + KLMA_40267_OG_M1 [endoplasmic reticulum] -> 2 dolichyl phosphate[endoplasmic reticulum] + KLMA_40267_OG_M1_G3M9 [endoplasmic reticulum]. KLMA_40267_OG_M1_ERNG_NG_OSTC_complex ER N-glycosylation, no gene assigned.
- KLMA_40267_sp [endoplasmic reticulum] -> KLMA 40267 sp [cytoplasm]. KLMA_40267_export sp to cytosol, no gene assigned.
- 8 Ubiquitin for Transfer [cytoplasm] + KLMA_40267_OG_M1_M9_misf_G5 [endoplasmic reticulum] -> 8 Ubiquitin [cytoplasm] + KLMA 40267 OG M1 M9 misf G6 [cytoplasm]. KLMA_40267_OG_M1_M9_Survaliancecplx formation of misfoled protein_Yos9p_Hrd1p_Hrd3p, no gene assigned.
- KLMA 40267 OG M1 M9 misf G6 [cytoplasm] -> 4 N-acetyl-alpha-D-glucosamine 1-phosphate [cytoplasm] + 15 D-mannose [endoplasmic reticulum] + KLMA 40267 misfolding [cytoplasm]. KLMA 40267 OG M1 M9 ERAD sec Dsk2p Rad23p Png1p Uba1p complex, no gene assigned.
- H2O [cytoplasm] + KLMA 40309 translocate 3 [cytoplasm] -> KLMA_40309 [endoplasmic reticulum] + KLMA_40309_sp [endoplasmic reticulum]. KLMA_40309 Signal peptidase, no gene assigned.
- KLMA_40309_sp [endoplasmic reticulum] -> KLMA 40309 sp [cytoplasm]. KLMA_40309_export sp to cytosol, no gene assigned.
- 8 Ubiquitin for Transfer [cytoplasm] + KLMA_40309_misf_G5 [endoplasmic reticulum] -> 8 Ubiquitin [cytoplasm] + KLMA 40309 misf G6 [cytoplasm]. KLMA_40309_ERADM_sec_Sbh1p_Sss1p_Ssh1p_Cdc48p_Ubx2p_Ufd1p_Npl4p_complex, no gene assigned.
- 2 H2O [cytoplasm] + 2 GTP [cytoplasm] + KLMA 40309 mature[Golgi] [Golgi] -> 2 H+ [cytoplasm] + 2 phosphate [cytoplasm] + 2 GDP [cytoplasm] + KLMA 40309 mature COPI G1 [cytoplasm]. KLMA 40309 mature GLER COPI formation Arf1p Gea1p Gea2p Rer1p Erd2p Cop1p Sec26p Sec27p Sec21p Ret2p Sec28p Ret3p, no gene assigned.
- KLMA 40309 mature COPI G1 [cytoplasm] -> KLMA_40309_mature [endoplasmic reticulum]. KLMA 40309 mature GLER COPI uncoating and fission Rer1p Ret2p Cop1p Sec27p Sec21p Bet1p, no gene assigned.
- KLMA_40309_mature [endoplasmic reticulum] -> KLMA_40309_folding [endoplasmic reticulum membrane]. KLMA_40309_mature_GLER3_final demand, no gene assigned.
- KLMA_40309_folding [endoplasmic reticulum membrane] -> r 1223 19 complex [cytoplasm]. r_1223_19_complex_formation, no gene assigned.
- KLMA_40309_folding [endoplasmic reticulum membrane] -> r 1225 19 complex [cytoplasm]. r_1225_19_complex_formation, no gene assigned.
- KLMA_40309_folding [endoplasmic reticulum membrane] -> r 1227 18 complex [cytoplasm]. r_1227_18_complex_formation, no gene assigned.
- KLMA_40309_folding [endoplasmic reticulum membrane] -> r 1229 18 complex [cytoplasm]. r_1229_18_complex_formation, no gene assigned.
- KLMA_40309_folding [endoplasmic reticulum membrane] -> r 1231 18 complex [cytoplasm]. r_1231_18_complex_formation, no gene assigned.
- KLMA_40309_folding [endoplasmic reticulum membrane] -> r 1280 18 complex [cytoplasm]. r_1280_18_complex_formation, no gene assigned.
- KLMA_40309_folding [endoplasmic reticulum membrane] -> r 1287 18 complex [cytoplasm]. r_1287_18_complex_formation, no gene assigned.
- KLMA_40309_folding [endoplasmic reticulum membrane] -> r 1290 18 complex [cytoplasm]. r_1290_18_complex_formation, no gene assigned.
- KLMA_40309_folding [endoplasmic reticulum membrane] -> r 1300 17 complex [cytoplasm]. r_1300_17_complex_formation, no gene assigned.
- KLMA_40309_folding [endoplasmic reticulum membrane] -> r 1302 18 complex [cytoplasm]. r_1302_18_complex_formation, no gene assigned.
- H2O [cytoplasm] + KLMA 40337 translocate 3 [cytoplasm] -> KLMA_40337 [endoplasmic reticulum] + KLMA_40337_sp [endoplasmic reticulum]. KLMA_40337 Signal peptidase, no gene assigned.
- dolichyl D-mannosyl phosphate [endoplasmic reticulum] + KLMA_40337 [endoplasmic reticulum] -> dolichyl phosphate[endoplasmic reticulum] + KLMA_40337_OG_M1 [endoplasmic reticulum]. KLMA_40337_OG_EROG_Pmt2p_Pmt5p_Pmt1p_Pmt6p_Pmt4p_Pmt3p_complex ER O-glycosylation, no gene assigned.
- 2 Glucose(3)Mannose(9)GlucoseNAc(2)-PP-dolichol [endoplasmic reticulum] + KLMA_40337_OG_M1 [endoplasmic reticulum] -> 2 dolichyl phosphate[endoplasmic reticulum] + KLMA_40337_OG_M1_G3M9 [endoplasmic reticulum]. KLMA_40337_OG_M1_ERNG_NG_OSTC_complex ER N-glycosylation, no gene assigned.
- KLMA_40337_sp [endoplasmic reticulum] -> KLMA 40337 sp [cytoplasm]. KLMA_40337_export sp to cytosol, no gene assigned.
- 8 Ubiquitin for Transfer [cytoplasm] + KLMA_40337_OG_M1_M9_misf_G5 [endoplasmic reticulum] -> 8 Ubiquitin [cytoplasm] + KLMA 40337 OG M1 M9 misf G6 [cytoplasm]. KLMA_40337_OG_M1_M9_Survaliancecplx formation of misfoled protein_Yos9p_Hrd1p_Hrd3p, no gene assigned.
- KLMA 40337 OG M1 M9 misf G6 [cytoplasm] -> 4 N-acetyl-alpha-D-glucosamine 1-phosphate [cytoplasm] + 15 D-mannose [endoplasmic reticulum] + KLMA 40337 misfolding [cytoplasm]. KLMA 40337 OG M1 M9 ERAD sec Dsk2p Rad23p Png1p Uba1p complex, no gene assigned.
- H2O [cytoplasm] + GTP [cytoplasm] + KLMA 40337 OG M1 M8 GNG G4 GOG G2 mature[Golgi] [Golgi] -> H+ [cytoplasm] + phosphate [cytoplasm] + GDP [cytoplasm] + KLMA_40337_folding [cell envelope]. KLMA 40337 OG M1 M8 GNG G4 GOG G2 mature LDSV Arf1p Sec3p Sec5p Sec6p Sec8p Sec10p Sec15p Exo70p Exo84p Sec4p Chc1p Clc1p, no gene assigned.
- KLMA_40337_folding [cell envelope] -> r 1696 complex [cytoplasm]. r_1696_complex_formation, no gene assigned.
- H2O [cytoplasm] + KLMA 40343 translocate 3 [cytoplasm] -> KLMA_40343 [endoplasmic reticulum] + KLMA_40343_sp [endoplasmic reticulum]. KLMA_40343 Signal peptidase, no gene assigned.
- 2 dolichyl D-mannosyl phosphate [endoplasmic reticulum] + KLMA_40343 [endoplasmic reticulum] -> 2 dolichyl phosphate[endoplasmic reticulum] + KLMA_40343_OG_M1 [endoplasmic reticulum]. KLMA_40343_OG_EROG_Pmt2p_Pmt5p_Pmt1p_Pmt6p_Pmt4p_Pmt3p_complex ER O-glycosylation, no gene assigned.
- 4 Glucose(3)Mannose(9)GlucoseNAc(2)-PP-dolichol [endoplasmic reticulum] + KLMA_40343_OG_M1 [endoplasmic reticulum] -> 4 dolichyl phosphate[endoplasmic reticulum] + KLMA_40343_OG_M1_G3M9 [endoplasmic reticulum]. KLMA_40343_OG_M1_ERNG_NG_OSTC_complex ER N-glycosylation, no gene assigned.
- KLMA_40343_sp [endoplasmic reticulum] -> KLMA 40343 sp [cytoplasm]. KLMA_40343_export sp to cytosol, no gene assigned.
- 8 Ubiquitin for Transfer [cytoplasm] + KLMA_40343_OG_M1_M9_misf_G5 [endoplasmic reticulum] -> 8 Ubiquitin [cytoplasm] + KLMA 40343 OG M1 M9 misf G6 [cytoplasm]. KLMA_40343_OG_M1_M9_Survaliancecplx formation of misfoled protein_Yos9p_Hrd1p_Hrd3p, no gene assigned.
- KLMA 40343 OG M1 M9 misf G6 [cytoplasm] -> 8 N-acetyl-alpha-D-glucosamine 1-phosphate [cytoplasm] + 30 D-mannose [endoplasmic reticulum] + KLMA 40343 misfolding [cytoplasm]. KLMA 40343 OG M1 M9 ERAD sec Dsk2p Rad23p Png1p Uba1p complex, no gene assigned.
- 2 H2O [cytoplasm] + 2 GTP [cytoplasm] + KLMA 40343 OG M1 M8 GNG G4 GOG G2 mature[Golgi] [Golgi] -> 2 H+ [cytoplasm] + 2 phosphate [cytoplasm] + 2 GDP [cytoplasm] + KLMA 40343 OG M1 M8 GNG G4 GOG G2 mature COPI G1 [cytoplasm]. KLMA 40343 OG M1 M8 GNG G4 GOG G2 mature GLER COPI formation Arf1p Gea1p Gea2p Rer1p Erd2p Cop1p Sec26p Sec27p Sec21p Ret2p Sec28p Ret3p, no gene assigned.
- KLMA 40343 OG M1 M8 GNG G4 GOG G2 mature COPI G1 [cytoplasm] -> KLMA_40343_mature [endoplasmic reticulum]. KLMA 40343 OG M1 M8 GNG G4 GOG G2 mature GLER COPI uncoating and fission Rer1p Ret2p Cop1p Sec27p Sec21p Bet1p, no gene assigned.
- KLMA 40344 peptide [cytoplasm] -> KLMA 40344 peptide [nucleus]. Importing KLMA_40344 into n, no gene assigned.
- KLMA 40344 subunit [nucleus] -> KLMA 40344 subunit [cytoplasm]. export KLMA_40344 subunit from n, no gene assigned.
- H2O [cytoplasm] + KLMA 40359 translocate 3 [cytoplasm] -> KLMA_40359 [endoplasmic reticulum] + KLMA_40359_sp [endoplasmic reticulum]. KLMA_40359 Signal peptidase, no gene assigned.
- dolichyl D-mannosyl phosphate [endoplasmic reticulum] + KLMA_40359 [endoplasmic reticulum] -> dolichyl phosphate[endoplasmic reticulum] + KLMA_40359_OG_M1 [endoplasmic reticulum]. KLMA_40359_OG_EROG_Pmt2p_Pmt5p_Pmt1p_Pmt6p_Pmt4p_Pmt3p_complex ER O-glycosylation, no gene assigned.
- 2 Glucose(3)Mannose(9)GlucoseNAc(2)-PP-dolichol [endoplasmic reticulum] + KLMA_40359_OG_M1 [endoplasmic reticulum] -> 2 dolichyl phosphate[endoplasmic reticulum] + KLMA_40359_OG_M1_G3M9 [endoplasmic reticulum]. KLMA_40359_OG_M1_ERNG_NG_OSTC_complex ER N-glycosylation, no gene assigned.
- KLMA_40359_sp [endoplasmic reticulum] -> KLMA 40359 sp [cytoplasm]. KLMA_40359_export sp to cytosol, no gene assigned.
- 8 Ubiquitin for Transfer [cytoplasm] + KLMA_40359_OG_M1_M9_misf_G5 [endoplasmic reticulum] -> 8 Ubiquitin [cytoplasm] + KLMA 40359 OG M1 M9 misf G6 [cytoplasm]. KLMA_40359_OG_M1_M9_Survaliancecplx formation of misfoled protein_Yos9p_Hrd1p_Hrd3p, no gene assigned.
- KLMA 40359 OG M1 M9 misf G6 [cytoplasm] -> 4 N-acetyl-alpha-D-glucosamine 1-phosphate [cytoplasm] + 15 D-mannose [endoplasmic reticulum] + KLMA 40359 misfolding [cytoplasm]. KLMA 40359 OG M1 M9 ERAD sec Dsk2p Rad23p Png1p Uba1p complex, no gene assigned.
- H2O [cytoplasm] + GTP [cytoplasm] + KLMA 40359 OG M1 M8 GNG G4 GOG G2 mature[Golgi] [Golgi] -> H+ [cytoplasm] + phosphate [cytoplasm] + GDP [cytoplasm] + KLMA_40359_OG_M1_M8_GNG_G4_GOG_G2_mature [cell envelope]. KLMA 40359 OG M1 M8 GNG G4 GOG G2 mature HDSVI Arf1p Pep12p Swa2p Chc1p Clc1p Apl4p Apl2p Apm1p Aps1p, no gene assigned.
- H2O [cytoplasm] + GTP [cytoplasm] + KLMA_40359_OG_M1_M8_GNG_G4_GOG_G2_mature [cell envelope] -> H+ [cytoplasm] + phosphate [cytoplasm] + GDP [cytoplasm] + KLMA 40359 folding [extracellular]. KLMA 40359 OG M1 M8 GNG G4 GOG G2 mature HDSVII Vps1p Chc1p Clc1p, no gene assigned.
- KLMA 40359 folding [extracellular] -> r 0744 1 complex [cytoplasm]. r_0744_1_complex_formation, no gene assigned.
- H2O [cytoplasm] + KLMA 40361 translocate 3 [cytoplasm] -> KLMA_40361 [endoplasmic reticulum] + KLMA_40361_sp [endoplasmic reticulum]. KLMA_40361 Signal peptidase, no gene assigned.
- dolichyl D-mannosyl phosphate [endoplasmic reticulum] + KLMA_40361 [endoplasmic reticulum] -> dolichyl phosphate[endoplasmic reticulum] + KLMA_40361_OG_M1 [endoplasmic reticulum]. KLMA_40361_OG_EROG_Pmt2p_Pmt5p_Pmt1p_Pmt6p_Pmt4p_Pmt3p_complex ER O-glycosylation, no gene assigned.
- KLMA_40361_sp [endoplasmic reticulum] -> KLMA 40361 sp [cytoplasm]. KLMA_40361_export sp to cytosol, no gene assigned.
- 8 Ubiquitin for Transfer [cytoplasm] + KLMA_40361_OG_M1_misf_G5 [endoplasmic reticulum] -> 8 Ubiquitin [cytoplasm] + KLMA 40361 OG M1 misf G6 [cytoplasm]. KLMA_40361_OG_M1_Survaliancecplx formation of misfoled protein_Yos9p_Hrd1p_Hrd3p, no gene assigned.
- KLMA 40361 OG M1 misf G6 [cytoplasm] -> D-mannose [endoplasmic reticulum] + KLMA 40361 misfolding [cytoplasm]. KLMA 40361 OG M1 ERAD sec Dsk2p Rad23p Png1p Uba1p complex, no gene assigned.
- H2O [cytoplasm] + GTP [cytoplasm] + KLMA 40361 OG M1 GOG G2 mature[Golgi] [Golgi] -> H+ [cytoplasm] + phosphate [cytoplasm] + GDP [cytoplasm] + KLMA_40361_folding [cell envelope]. KLMA 40361 OG M1 GOG G2 mature LDSV Arf1p Sec3p Sec5p Sec6p Sec8p Sec10p Sec15p Exo70p Exo84p Sec4p Chc1p Clc1p, no gene assigned.
- KLMA_40361_folding [cell envelope] -> r 1631 5 fwd complex [cytoplasm]. r_1631_5_fwd_complex_formation, no gene assigned.
- KLMA_40361_folding [cell envelope] -> r 1631 5 rvs complex [cytoplasm]. r_1631_5_rvs_complex_formation, no gene assigned.
- 9 ATP [cytoplasm] + 9 H2O [cytoplasm] + KLMA 40368 translocate 3 [cytoplasm] -> 9 H+ [cytoplasm] + 9 ADP [cytoplasm] + 9 phosphate [cytoplasm] + KLMA_40368 [endoplasmic reticulum]. KLMA_40368_Post_translation_PSTA_sec_BIP_NEFS_complex, no gene assigned.
- 8 Ubiquitin for Transfer [cytoplasm] + KLMA_40368_DSB_OG_M1_M9_misf_G5 [endoplasmic reticulum] -> 8 Ubiquitin [cytoplasm] + KLMA 40368 DSB OG M1 M9 misf G6 [cytoplasm]. KLMA_40368_DSB_OG_M1_M9_Survaliancecplx formation of misfoled protein_Yos9p_Hrd1p_Hrd3p, no gene assigned.
- KLMA 40368 DSB OG M1 M9 misf G6 [cytoplasm] -> 2 N-acetyl-alpha-D-glucosamine 1-phosphate [cytoplasm] + 8 D-mannose [endoplasmic reticulum] + KLMA 40368 misfolding [cytoplasm]. KLMA 40368 DSB OG M1 M9 ERAD sec Dsk2p Rad23p Png1p Uba1p complex, no gene assigned.
- KLMA 40368 DSB OG M1 M8 GNG G4 GOG G2 mature[Golgi] [Golgi] -> KLMA 40368 folding [peroxisome]. KLMA 40368 DSB OG M1 M8 GNG G4 GOG G2 mature transportFromGolgiToOthercompartment, no gene assigned.
- KLMA 40368 folding [peroxisome] -> r 0716 fwd complex [cytoplasm]. r_0716_fwd_complex_formation, no gene assigned.
- KLMA 40368 folding [peroxisome] -> r 0716 rvs complex [cytoplasm]. r_0716_rvs_complex_formation, no gene assigned.
- H2O [cytoplasm] + KLMA 40391 translocate 3 [cytoplasm] -> KLMA_40391 [endoplasmic reticulum] + KLMA_40391_sp [endoplasmic reticulum]. KLMA_40391 Signal peptidase, no gene assigned.
- 3 Glucose(3)Mannose(9)GlucoseNAc(2)-PP-dolichol [endoplasmic reticulum] + KLMA_40391 [endoplasmic reticulum] -> 3 dolichyl phosphate[endoplasmic reticulum] + KLMA_40391_G3M9 [endoplasmic reticulum]. KLMA_40391_ERNG_NG_OSTC_complex ER N-glycosylation, no gene assigned.
- KLMA_40391_sp [endoplasmic reticulum] -> KLMA 40391 sp [cytoplasm]. KLMA_40391_export sp to cytosol, no gene assigned.
- 8 Ubiquitin for Transfer [cytoplasm] + KLMA_40391_M9_misf_G5 [endoplasmic reticulum] -> 8 Ubiquitin [cytoplasm] + KLMA 40391 M9 misf G6 [cytoplasm]. KLMA_40391_M9_Survaliancecplx formation of misfoled protein_Yos9p_Hrd1p_Hrd3p, no gene assigned.
- KLMA 40391 M9 misf G6 [cytoplasm] -> 6 N-acetyl-alpha-D-glucosamine 1-phosphate [cytoplasm] + 21 D-mannose [endoplasmic reticulum] + KLMA 40391 misfolding [cytoplasm]. KLMA 40391 M9 ERAD sec Dsk2p Rad23p Png1p Uba1p complex, no gene assigned.
- KLMA 40391 M8 GNG G4 mature[Golgi] [Golgi] -> KLMA 40391 folding [cytoplasm]. KLMA 40391 M8 GNG G4 mature transportFromGolgiToOthercompartment, no gene assigned.
- KLMA 40404 peptide [cytoplasm] -> KLMA 40404 peptide [mitochondrion]. Importing KLMA_40404 into m, no gene assigned.
- KLMA 40404 subunit [mitochondrion] -> KLMA 40404 subunit [cytoplasm]. export KLMA_40404 subunit from m, no gene assigned.
- 21 ATP [cytoplasm] + 21 H2O [cytoplasm] + KLMA 40417 translocate 3 [cytoplasm] -> 21 H+ [cytoplasm] + 21 ADP [cytoplasm] + 21 phosphate [cytoplasm] + KLMA_40417 [endoplasmic reticulum]. KLMA_40417_Post_translation_PSTA_sec_BIP_NEFS_complex, no gene assigned.
- 8 Ubiquitin for Transfer [cytoplasm] + KLMA_40417_misf_G5 [endoplasmic reticulum] -> 8 Ubiquitin [cytoplasm] + KLMA 40417 misf G6 [cytoplasm]. KLMA_40417_Survaliancecplx formation of misfoled protein_Yos9p_Hrd1p_Hrd3p, no gene assigned.
- H2O [cytoplasm] + GTP [cytoplasm] + KLMA 40417 mature[Golgi] [Golgi] -> H+ [cytoplasm] + phosphate [cytoplasm] + GDP [cytoplasm] + KLMA_40417_folding [cell envelope]. KLMA 40417 mature LDSV Arf1p Sec3p Sec5p Sec6p Sec8p Sec10p Sec15p Exo70p Exo84p Sec4p Chc1p Clc1p, no gene assigned.
- KLMA_40417_folding [cell envelope] -> r 0177 10 complex [cytoplasm]. r_0177_10_complex_formation, no gene assigned.
- 8 ATP [cytoplasm] + 8 H2O [cytoplasm] + KLMA 40419 translocate 3 [cytoplasm] -> 8 H+ [cytoplasm] + 8 ADP [cytoplasm] + 8 phosphate [cytoplasm] + KLMA_40419 [endoplasmic reticulum]. KLMA_40419_Post_translation_PSTA_sec_BIP_NEFS_complex, no gene assigned.
- 8 Ubiquitin for Transfer [cytoplasm] + KLMA_40419_misf_G5 [endoplasmic reticulum] -> 8 Ubiquitin [cytoplasm] + KLMA 40419 misf G6 [cytoplasm]. KLMA_40419_Survaliancecplx formation of misfoled protein_Yos9p_Hrd1p_Hrd3p, no gene assigned.
- H2O [cytoplasm] + GTP [cytoplasm] + KLMA 40419 mature[Golgi] [Golgi] -> H+ [cytoplasm] + phosphate [cytoplasm] + GDP [cytoplasm] + KLMA_40419_folding [cell envelope]. KLMA 40419 mature LDSV Arf1p Sec3p Sec5p Sec6p Sec8p Sec10p Sec15p Exo70p Exo84p Sec4p Chc1p Clc1p, no gene assigned.
- KLMA_40419_folding [cell envelope] -> r 1328 complex [cytoplasm]. r_1328_complex_formation, no gene assigned.
- KLMA_40419_folding [cell envelope] -> r 1353 1 complex [cytoplasm]. r_1353_1_complex_formation, no gene assigned.
- H2O [cytoplasm] + KLMA 40436 translocate 3 [cytoplasm] -> KLMA_40436 [endoplasmic reticulum] + KLMA_40436_sp [endoplasmic reticulum]. KLMA_40436 Signal peptidase, no gene assigned.
- dolichyl D-mannosyl phosphate [endoplasmic reticulum] + KLMA_40436 [endoplasmic reticulum] -> dolichyl phosphate[endoplasmic reticulum] + KLMA_40436_OG_M1 [endoplasmic reticulum]. KLMA_40436_OG_EROG_Pmt2p_Pmt5p_Pmt1p_Pmt6p_Pmt4p_Pmt3p_complex ER O-glycosylation, no gene assigned.
- Glucose(3)Mannose(9)GlucoseNAc(2)-PP-dolichol [endoplasmic reticulum] + KLMA_40436_OG_M1 [endoplasmic reticulum] -> dolichyl phosphate[endoplasmic reticulum] + KLMA_40436_OG_M1_G3M9 [endoplasmic reticulum]. KLMA_40436_OG_M1_ERNG_NG_OSTC_complex ER N-glycosylation, no gene assigned.
- KLMA_40436_sp [endoplasmic reticulum] -> KLMA 40436 sp [cytoplasm]. KLMA_40436_export sp to cytosol, no gene assigned.
- 8 Ubiquitin for Transfer [cytoplasm] + KLMA_40436_OG_M1_M9_misf_G5 [endoplasmic reticulum] -> 8 Ubiquitin [cytoplasm] + KLMA 40436 OG M1 M9 misf G6 [cytoplasm]. KLMA_40436_OG_M1_M9_Survaliancecplx formation of misfoled protein_Yos9p_Hrd1p_Hrd3p, no gene assigned.
- KLMA 40436 OG M1 M9 misf G6 [cytoplasm] -> 2 N-acetyl-alpha-D-glucosamine 1-phosphate [cytoplasm] + 8 D-mannose [endoplasmic reticulum] + KLMA 40436 misfolding [cytoplasm]. KLMA 40436 OG M1 M9 ERAD sec Dsk2p Rad23p Png1p Uba1p complex, no gene assigned.
- H2O [cytoplasm] + GTP [cytoplasm] + KLMA 40436 OG M1 M8 GNG G4 GOG G2 mature[Golgi] [Golgi] -> H+ [cytoplasm] + phosphate [cytoplasm] + GDP [cytoplasm] + KLMA_40436_folding [cell envelope]. KLMA 40436 OG M1 M8 GNG G4 GOG G2 mature LDSV Arf1p Sec3p Sec5p Sec6p Sec8p Sec10p Sec15p Exo70p Exo84p Sec4p Chc1p Clc1p, no gene assigned.
- KLMA_40436_folding [cell envelope] -> r 0321 complex [cytoplasm]. r_0321_complex_formation, no gene assigned.
- H2O [cytoplasm] + KLMA 40445 translocate 3 [cytoplasm] -> KLMA_40445 [endoplasmic reticulum] + KLMA_40445_sp [endoplasmic reticulum]. KLMA_40445 Signal peptidase, no gene assigned.
- 6 Glucose(3)Mannose(9)GlucoseNAc(2)-PP-dolichol [endoplasmic reticulum] + KLMA_40445 [endoplasmic reticulum] -> 6 dolichyl phosphate[endoplasmic reticulum] + KLMA_40445_G3M9 [endoplasmic reticulum]. KLMA_40445_ERNG_NG_OSTC_complex ER N-glycosylation, no gene assigned.
- KLMA_40445_sp [endoplasmic reticulum] -> KLMA 40445 sp [cytoplasm]. KLMA_40445_export sp to cytosol, no gene assigned.
- 8 Ubiquitin for Transfer [cytoplasm] + KLMA_40445_M9_misf_G5 [endoplasmic reticulum] -> 8 Ubiquitin [cytoplasm] + KLMA 40445 M9 misf G6 [cytoplasm]. KLMA 40445 M9 ERADM sec Sbh1p Sss1p Ssh1p Cdc48p Ubx2p Ufd1p Npl4p complex, no gene assigned.
- KLMA 40445 M9 misf G6 [cytoplasm] -> 12 N-acetyl-alpha-D-glucosamine 1-phosphate [cytoplasm] + 42 D-mannose [endoplasmic reticulum] + KLMA 40445 misfolding [cytoplasm]. KLMA 40445 M9 ERAD sec Dsk2p Rad23p Png1p Uba1p complex, no gene assigned.
- 2 H2O [cytoplasm] + 2 GTP [cytoplasm] + KLMA 40445 M8 GNG G4 mature[Golgi] [Golgi] -> 2 H+ [cytoplasm] + 2 phosphate [cytoplasm] + 2 GDP [cytoplasm] + KLMA 40445 M8 GNG G4 mature COPI G1 [cytoplasm]. KLMA 40445 M8 GNG G4 mature GLER COPI formation Arf1p Gea1p Gea2p Rer1p Erd2p Cop1p Sec26p Sec27p Sec21p Ret2p Sec28p Ret3p, no gene assigned.
- KLMA 40445 M8 GNG G4 mature COPI G1 [cytoplasm] -> KLMA_40445_mature [endoplasmic reticulum]. KLMA 40445 M8 GNG G4 mature GLER COPI uncoating and fission Rer1p Ret2p Cop1p Sec27p Sec21p Bet1p, no gene assigned.
- KLMA_40445_mature [endoplasmic reticulum] -> KLMA_40445_folding [endoplasmic reticulum membrane]. KLMA_40445_M8_GNG_G4_mature_GLER3_final demand, no gene assigned.
- KLMA_40445_folding [endoplasmic reticulum membrane] -> r 1059 complex [cytoplasm]. r_1059_complex_formation, no gene assigned.
- H2O [cytoplasm] + KLMA 40459 translocate 3 [cytoplasm] -> KLMA_40459 [endoplasmic reticulum] + KLMA_40459_sp [endoplasmic reticulum]. KLMA_40459 Signal peptidase, no gene assigned.
- KLMA_40459_sp [endoplasmic reticulum] -> KLMA 40459 sp [cytoplasm]. KLMA_40459_export sp to cytosol, no gene assigned.
- 8 Ubiquitin for Transfer [cytoplasm] + KLMA_40459_misf_G5 [endoplasmic reticulum] -> 8 Ubiquitin [cytoplasm] + KLMA 40459 misf G6 [cytoplasm]. KLMA_40459_ERADM_sec_Sbh1p_Sss1p_Ssh1p_Cdc48p_Ubx2p_Ufd1p_Npl4p_complex, no gene assigned.
- 2 H2O [cytoplasm] + 2 GTP [cytoplasm] + KLMA 40459 mature[Golgi] [Golgi] -> 2 H+ [cytoplasm] + 2 phosphate [cytoplasm] + 2 GDP [cytoplasm] + KLMA 40459 mature COPI G1 [cytoplasm]. KLMA 40459 mature GLER COPI formation Arf1p Gea1p Gea2p Rer1p Erd2p Cop1p Sec26p Sec27p Sec21p Ret2p Sec28p Ret3p, no gene assigned.
- KLMA 40459 mature COPI G1 [cytoplasm] -> KLMA_40459_mature [endoplasmic reticulum]. KLMA 40459 mature GLER COPI uncoating and fission Rer1p Ret2p Cop1p Sec27p Sec21p Bet1p, no gene assigned.
- KLMA_40459_mature [endoplasmic reticulum] -> KLMA_40459_folding [endoplasmic reticulum membrane]. KLMA_40459_mature_GLER3_final demand, no gene assigned.
- KLMA_40459_folding [endoplasmic reticulum membrane] -> r 1223 20 complex [cytoplasm]. r_1223_20_complex_formation, no gene assigned.
- KLMA_40459_folding [endoplasmic reticulum membrane] -> r 1225 20 complex [cytoplasm]. r_1225_20_complex_formation, no gene assigned.
- KLMA_40459_folding [endoplasmic reticulum membrane] -> r 1227 19 complex [cytoplasm]. r_1227_19_complex_formation, no gene assigned.
- KLMA_40459_folding [endoplasmic reticulum membrane] -> r 1229 19 complex [cytoplasm]. r_1229_19_complex_formation, no gene assigned.
- KLMA_40459_folding [endoplasmic reticulum membrane] -> r 1231 19 complex [cytoplasm]. r_1231_19_complex_formation, no gene assigned.
- KLMA_40459_folding [endoplasmic reticulum membrane] -> r 1280 19 complex [cytoplasm]. r_1280_19_complex_formation, no gene assigned.
- KLMA_40459_folding [endoplasmic reticulum membrane] -> r 1287 19 complex [cytoplasm]. r_1287_19_complex_formation, no gene assigned.
- KLMA_40459_folding [endoplasmic reticulum membrane] -> r 1290 19 complex [cytoplasm]. r_1290_19_complex_formation, no gene assigned.
- KLMA_40459_folding [endoplasmic reticulum membrane] -> r 1300 18 complex [cytoplasm]. r_1300_18_complex_formation, no gene assigned.
- KLMA_40459_folding [endoplasmic reticulum membrane] -> r 1302 19 complex [cytoplasm]. r_1302_19_complex_formation, no gene assigned.
- H2O [cytoplasm] + KLMA 40467 translocate 3 [cytoplasm] -> KLMA_40467 [endoplasmic reticulum] + KLMA_40467_sp [endoplasmic reticulum]. KLMA_40467 Signal peptidase, no gene assigned.
- KLMA_40467_sp [endoplasmic reticulum] -> KLMA 40467 sp [cytoplasm]. KLMA_40467_export sp to cytosol, no gene assigned.
- 8 Ubiquitin for Transfer [cytoplasm] + KLMA_40467_misf_G5 [endoplasmic reticulum] -> 8 Ubiquitin [cytoplasm] + KLMA 40467 misf G6 [cytoplasm]. KLMA_40467_Survaliancecplx formation of misfoled protein_Yos9p_Hrd1p_Hrd3p, no gene assigned.
- KLMA 40467 mature[Golgi] [Golgi] -> KLMA 40467 folding [mitochondrion]. KLMA 40467 mature transportFromGolgiToOthercompartment, no gene assigned.
- KLMA 40467 folding [mitochondrion] -> r 0175 7 complex [cytoplasm]. r_0175_7_complex_formation, no gene assigned.
- H2O [cytoplasm] + KLMA 40468 translocate 3 [cytoplasm] -> KLMA_40468 [endoplasmic reticulum] + KLMA_40468_sp [endoplasmic reticulum]. KLMA_40468 Signal peptidase, no gene assigned.
- KLMA_40468_sp [endoplasmic reticulum] -> KLMA 40468 sp [cytoplasm]. KLMA_40468_export sp to cytosol, no gene assigned.
- 8 Ubiquitin for Transfer [cytoplasm] + KLMA_40468_misf_G5 [endoplasmic reticulum] -> 8 Ubiquitin [cytoplasm] + KLMA 40468 misf G6 [cytoplasm]. KLMA_40468_Survaliancecplx formation of misfoled protein_Yos9p_Hrd1p_Hrd3p, no gene assigned.
- H2O [cytoplasm] + GTP [cytoplasm] + KLMA 40468 mature[Golgi] [Golgi] -> H+ [cytoplasm] + phosphate [cytoplasm] + GDP [cytoplasm] + KLMA_40468_folding [cell envelope]. KLMA 40468 mature LDSV Arf1p Sec3p Sec5p Sec6p Sec8p Sec10p Sec15p Exo70p Exo84p Sec4p Chc1p Clc1p, no gene assigned.
- KLMA_40468_folding [cell envelope] -> r 0175 6 complex [cytoplasm]. r_0175_6_complex_formation, no gene assigned.
- KLMA 40470 peptide [cytoplasm] -> KLMA 40470 peptide [mitochondrion]. Importing KLMA_40470 into m, no gene assigned.
- KLMA 40470 subunit [mitochondrion] -> KLMA 40470 subunit [cytoplasm]. export KLMA_40470 subunit from m, no gene assigned.
- H2O [cytoplasm] + KLMA 40471 translocate 3 [cytoplasm] -> KLMA_40471 [endoplasmic reticulum] + KLMA_40471_sp [endoplasmic reticulum]. KLMA_40471 Signal peptidase, no gene assigned.
- KLMA_40471_sp [endoplasmic reticulum] -> KLMA 40471 sp [cytoplasm]. KLMA_40471_export sp to cytosol, no gene assigned.
- 8 Ubiquitin for Transfer [cytoplasm] + KLMA_40471_GPI_G6_M9_misf_G5 [endoplasmic reticulum] -> 8 Ubiquitin [cytoplasm] + KLMA 40471 GPI G6 M9 misf G6 [cytoplasm]. KLMA 40471 GPI G6 M9 ERADM sec Sbh1p Sss1p Ssh1p Cdc48p Ubx2p Ufd1p Npl4p complex, no gene assigned.
- KLMA 40471 GPI G6 M9 misf G6 [cytoplasm] -> 2 N-acetyl-alpha-D-glucosamine 1-phosphate [cytoplasm] + 7 D-mannose [endoplasmic reticulum] + KLMA 40471 misfolding [cytoplasm]. KLMA 40471 GPI G6 M9 ERAD sec Dsk2p Rad23p Png1p Uba1p complex, no gene assigned.
- 2 H2O [cytoplasm] + 2 GTP [cytoplasm] + KLMA 40471 GPI G6 M8 GNG G4 mature[Golgi] [Golgi] -> 2 H+ [cytoplasm] + 2 phosphate [cytoplasm] + 2 GDP [cytoplasm] + KLMA 40471 GPI G6 M8 GNG G4 mature COPI G1 [cytoplasm]. KLMA 40471 GPI G6 M8 GNG G4 mature GLER COPI formation Arf1p Gea1p Gea2p Rer1p Erd2p Cop1p Sec26p Sec27p Sec21p Ret2p Sec28p Ret3p, no gene assigned.
- KLMA 40471 GPI G6 M8 GNG G4 mature COPI G1 [cytoplasm] -> KLMA_40471_mature [endoplasmic reticulum]. KLMA 40471 GPI G6 M8 GNG G4 mature GLER COPI uncoating and fission Rer1p Ret2p Cop1p Sec27p Sec21p Bet1p, no gene assigned.
- H2O [cytoplasm] + KLMA 40486 translocate 3 [cytoplasm] -> KLMA_40486 [endoplasmic reticulum] + KLMA_40486_sp [endoplasmic reticulum]. KLMA_40486 Signal peptidase, no gene assigned.
- dolichyl D-mannosyl phosphate [endoplasmic reticulum] + KLMA_40486 [endoplasmic reticulum] -> dolichyl phosphate[endoplasmic reticulum] + KLMA_40486_OG_M1 [endoplasmic reticulum]. KLMA_40486_OG_EROG_Pmt2p_Pmt5p_Pmt1p_Pmt6p_Pmt4p_Pmt3p_complex ER O-glycosylation, no gene assigned.
- Glucose(3)Mannose(9)GlucoseNAc(2)-PP-dolichol [endoplasmic reticulum] + KLMA_40486_OG_M1 [endoplasmic reticulum] -> dolichyl phosphate[endoplasmic reticulum] + KLMA_40486_OG_M1_G3M9 [endoplasmic reticulum]. KLMA_40486_OG_M1_ERNG_NG_OSTC_complex ER N-glycosylation, no gene assigned.
- KLMA_40486_sp [endoplasmic reticulum] -> KLMA 40486 sp [cytoplasm]. KLMA_40486_export sp to cytosol, no gene assigned.
- 8 Ubiquitin for Transfer [cytoplasm] + KLMA_40486_OG_M1_M9_misf_G5 [endoplasmic reticulum] -> 8 Ubiquitin [cytoplasm] + KLMA 40486 OG M1 M9 misf G6 [cytoplasm]. KLMA 40486 OG M1 M9 ERADM sec Sbh1p Sss1p Ssh1p Cdc48p Ubx2p Ufd1p Npl4p complex, no gene assigned.
- KLMA 40486 OG M1 M9 misf G6 [cytoplasm] -> 2 N-acetyl-alpha-D-glucosamine 1-phosphate [cytoplasm] + 8 D-mannose [endoplasmic reticulum] + KLMA 40486 misfolding [cytoplasm]. KLMA 40486 OG M1 M9 ERAD sec Dsk2p Rad23p Png1p Uba1p complex, no gene assigned.
- 2 H2O [cytoplasm] + 2 GTP [cytoplasm] + KLMA 40486 OG M1 M8 GNG G4 GOG G2 mature[Golgi] [Golgi] -> 2 H+ [cytoplasm] + 2 phosphate [cytoplasm] + 2 GDP [cytoplasm] + KLMA 40486 OG M1 M8 GNG G4 GOG G2 mature COPI G1 [cytoplasm]. KLMA 40486 OG M1 M8 GNG G4 GOG G2 mature GLER COPI formation Arf1p Gea1p Gea2p Rer1p Erd2p Cop1p Sec26p Sec27p Sec21p Ret2p Sec28p Ret3p, no gene assigned.
- KLMA 40486 OG M1 M8 GNG G4 GOG G2 mature COPI G1 [cytoplasm] -> KLMA_40486_mature [endoplasmic reticulum]. KLMA 40486 OG M1 M8 GNG G4 GOG G2 mature GLER COPI uncoating and fission Rer1p Ret2p Cop1p Sec27p Sec21p Bet1p, no gene assigned.
- KLMA_40486_mature [endoplasmic reticulum] -> KLMA_40486_folding [endoplasmic reticulum membrane]. KLMA_40486_OG_M1_M8_GNG_G4_GOG_G2_mature_GLER3_final demand, no gene assigned.
- KLMA_40486_folding [endoplasmic reticulum membrane] -> r 0908 3 fwd complex [cytoplasm]. r_0908_3_fwd_complex_formation, no gene assigned.
- KLMA_40486_folding [endoplasmic reticulum membrane] -> r 0908 3 rvs complex [cytoplasm]. r_0908_3_rvs_complex_formation, no gene assigned.
- KLMA 40488 peptide [cytoplasm] -> KLMA 40488 peptide [mitochondrion]. Importing KLMA_40488 into m, no gene assigned.
- KLMA 40488 subunit [mitochondrion] -> KLMA 40488 subunit [cytoplasm]. export KLMA_40488 subunit from m, no gene assigned.
- H2O [cytoplasm] + KLMA 40491 translocate 3 [cytoplasm] -> KLMA_40491 [endoplasmic reticulum] + KLMA_40491_sp [endoplasmic reticulum]. KLMA_40491 Signal peptidase, no gene assigned.
- dolichyl D-mannosyl phosphate [endoplasmic reticulum] + KLMA_40491 [endoplasmic reticulum] -> dolichyl phosphate[endoplasmic reticulum] + KLMA_40491_OG_M1 [endoplasmic reticulum]. KLMA_40491_OG_EROG_Pmt2p_Pmt5p_Pmt1p_Pmt6p_Pmt4p_Pmt3p_complex ER O-glycosylation, no gene assigned.
- 2 Glucose(3)Mannose(9)GlucoseNAc(2)-PP-dolichol [endoplasmic reticulum] + KLMA_40491_OG_M1 [endoplasmic reticulum] -> 2 dolichyl phosphate[endoplasmic reticulum] + KLMA_40491_OG_M1_G3M9 [endoplasmic reticulum]. KLMA_40491_OG_M1_ERNG_NG_OSTC_complex ER N-glycosylation, no gene assigned.
- KLMA_40491_sp [endoplasmic reticulum] -> KLMA 40491 sp [cytoplasm]. KLMA_40491_export sp to cytosol, no gene assigned.
- 8 Ubiquitin for Transfer [cytoplasm] + KLMA_40491_OG_M1_M9_misf_G5 [endoplasmic reticulum] -> 8 Ubiquitin [cytoplasm] + KLMA 40491 OG M1 M9 misf G6 [cytoplasm]. KLMA_40491_OG_M1_M9_Survaliancecplx formation of misfoled protein_Yos9p_Hrd1p_Hrd3p, no gene assigned.
- KLMA 40491 OG M1 M9 misf G6 [cytoplasm] -> 4 N-acetyl-alpha-D-glucosamine 1-phosphate [cytoplasm] + 15 D-mannose [endoplasmic reticulum] + KLMA 40491 misfolding [cytoplasm]. KLMA 40491 OG M1 M9 ERAD sec Dsk2p Rad23p Png1p Uba1p complex, no gene assigned.
- KLMA 40491 OG M1 M8 GNG G4 GOG G2 mature[Golgi] [Golgi] -> KLMA 40491 folding [cytoplasm]. KLMA 40491 OG M1 M8 GNG G4 GOG G2 mature transportFromGolgiToOthercompartment, no gene assigned.
- H2O [cytoplasm] + KLMA 40509 translocate 3 [cytoplasm] -> KLMA_40509 [endoplasmic reticulum] + KLMA_40509_sp [endoplasmic reticulum]. KLMA_40509 Signal peptidase, no gene assigned.
- KLMA_40509_sp [endoplasmic reticulum] -> KLMA 40509 sp [cytoplasm]. KLMA_40509_export sp to cytosol, no gene assigned.
- 8 Ubiquitin for Transfer [cytoplasm] + KLMA_40509_DSB_OG_M1_M9_misf_G5 [endoplasmic reticulum] -> 8 Ubiquitin [cytoplasm] + KLMA 40509 DSB OG M1 M9 misf G6 [cytoplasm]. KLMA_40509_DSB_OG_M1_M9_Survaliancecplx formation of misfoled protein_Yos9p_Hrd1p_Hrd3p, no gene assigned.
- KLMA 40509 DSB OG M1 M9 misf G6 [cytoplasm] -> 8 N-acetyl-alpha-D-glucosamine 1-phosphate [cytoplasm] + 29 D-mannose [endoplasmic reticulum] + KLMA 40509 misfolding [cytoplasm]. KLMA 40509 DSB OG M1 M9 ERAD sec Dsk2p Rad23p Png1p Uba1p complex, no gene assigned.
- 2 H2O [cytoplasm] + 2 GTP [cytoplasm] + KLMA 40509 DSB OG M1 M8 GNG G4 GOG G2 mature[Golgi] [Golgi] -> 2 H+ [cytoplasm] + 2 phosphate [cytoplasm] + 2 GDP [cytoplasm] + KLMA 40509 DSB OG M1 M8 GNG G4 GOG G2 mature COPI G1 [cytoplasm]. KLMA 40509 DSB OG M1 M8 GNG G4 GOG G2 mature GLER COPI formation Arf1p Gea1p Gea2p Rer1p Erd2p Cop1p Sec26p Sec27p Sec21p Ret2p Sec28p Ret3p, no gene assigned.
- KLMA 40509 DSB OG M1 M8 GNG G4 GOG G2 mature COPI G1 [cytoplasm] -> KLMA_40509_mature [endoplasmic reticulum]. KLMA 40509 DSB OG M1 M8 GNG G4 GOG G2 mature GLER COPI uncoating and fission Rer1p Ret2p Cop1p Sec27p Sec21p Bet1p, no gene assigned.
- H2O [cytoplasm] + KLMA 40511 translocate 3 [cytoplasm] -> KLMA_40511 [endoplasmic reticulum] + KLMA_40511_sp [endoplasmic reticulum]. KLMA_40511 Signal peptidase, no gene assigned.
- dolichyl D-mannosyl phosphate [endoplasmic reticulum] + KLMA_40511 [endoplasmic reticulum] -> dolichyl phosphate[endoplasmic reticulum] + KLMA_40511_OG_M1 [endoplasmic reticulum]. KLMA_40511_OG_EROG_Pmt2p_Pmt5p_Pmt1p_Pmt6p_Pmt4p_Pmt3p_complex ER O-glycosylation, no gene assigned.
- KLMA_40511_sp [endoplasmic reticulum] -> KLMA 40511 sp [cytoplasm]. KLMA_40511_export sp to cytosol, no gene assigned.
- 8 Ubiquitin for Transfer [cytoplasm] + KLMA_40511_OG_M1_misf_G5 [endoplasmic reticulum] -> 8 Ubiquitin [cytoplasm] + KLMA 40511 OG M1 misf G6 [cytoplasm]. KLMA_40511_OG_M1_Survaliancecplx formation of misfoled protein_Yos9p_Hrd1p_Hrd3p, no gene assigned.
- KLMA 40511 OG M1 misf G6 [cytoplasm] -> D-mannose [endoplasmic reticulum] + KLMA 40511 misfolding [cytoplasm]. KLMA 40511 OG M1 ERAD sec Dsk2p Rad23p Png1p Uba1p complex, no gene assigned.
- KLMA 40511 OG M1 GOG G2 mature[Golgi] [Golgi] -> KLMA 40511 folding [mitochondrion]. KLMA 40511 OG M1 GOG G2 mature transportFromGolgiToOthercompartment, no gene assigned.
- KLMA 40511 folding [mitochondrion] -> r 0175 8 complex [cytoplasm]. r_0175_8_complex_formation, no gene assigned.
- KLMA 40511 folding [mitochondrion] -> r 1223 3 complex [cytoplasm]. r_1223_3_complex_formation, no gene assigned.
- KLMA 40511 folding [mitochondrion] -> r 1225 3 complex [cytoplasm]. r_1225_3_complex_formation, no gene assigned.
- KLMA 40511 folding [mitochondrion] -> r 1227 3 complex [cytoplasm]. r_1227_3_complex_formation, no gene assigned.
- KLMA 40511 folding [mitochondrion] -> r 1229 3 complex [cytoplasm]. r_1229_3_complex_formation, no gene assigned.
- KLMA 40511 folding [mitochondrion] -> r 1231 3 complex [cytoplasm]. r_1231_3_complex_formation, no gene assigned.
- KLMA 40511 folding [mitochondrion] -> r 1280 3 complex [cytoplasm]. r_1280_3_complex_formation, no gene assigned.
- KLMA 40511 folding [mitochondrion] -> r 1287 3 complex [cytoplasm]. r_1287_3_complex_formation, no gene assigned.
- KLMA 40511 folding [mitochondrion] -> r 1290 3 complex [cytoplasm]. r_1290_3_complex_formation, no gene assigned.
- KLMA 40511 folding [mitochondrion] -> r 1300 2 complex [cytoplasm]. r_1300_2_complex_formation, no gene assigned.
- KLMA 40511 folding [mitochondrion] -> r 1302 3 complex [cytoplasm]. r_1302_3_complex_formation, no gene assigned.
- H2O [cytoplasm] + KLMA 40528 translocate 3 [cytoplasm] -> KLMA_40528 [endoplasmic reticulum] + KLMA_40528_sp [endoplasmic reticulum]. KLMA_40528 Signal peptidase, no gene assigned.
- dolichyl D-mannosyl phosphate [endoplasmic reticulum] + KLMA_40528 [endoplasmic reticulum] -> dolichyl phosphate[endoplasmic reticulum] + KLMA_40528_OG_M1 [endoplasmic reticulum]. KLMA_40528_OG_EROG_Pmt2p_Pmt5p_Pmt1p_Pmt6p_Pmt4p_Pmt3p_complex ER O-glycosylation, no gene assigned.
- Glucose(3)Mannose(9)GlucoseNAc(2)-PP-dolichol [endoplasmic reticulum] + KLMA_40528_OG_M1 [endoplasmic reticulum] -> dolichyl phosphate[endoplasmic reticulum] + KLMA_40528_OG_M1_G3M9 [endoplasmic reticulum]. KLMA_40528_OG_M1_ERNG_NG_OSTC_complex ER N-glycosylation, no gene assigned.
- KLMA_40528_sp [endoplasmic reticulum] -> KLMA 40528 sp [cytoplasm]. KLMA_40528_export sp to cytosol, no gene assigned.
- 8 Ubiquitin for Transfer [cytoplasm] + KLMA_40528_OG_M1_M9_misf_G5 [endoplasmic reticulum] -> 8 Ubiquitin [cytoplasm] + KLMA 40528 OG M1 M9 misf G6 [cytoplasm]. KLMA_40528_OG_M1_M9_Survaliancecplx formation of misfoled protein_Yos9p_Hrd1p_Hrd3p, no gene assigned.
- KLMA 40528 OG M1 M9 misf G6 [cytoplasm] -> 2 N-acetyl-alpha-D-glucosamine 1-phosphate [cytoplasm] + 8 D-mannose [endoplasmic reticulum] + KLMA 40528 misfolding [cytoplasm]. KLMA 40528 OG M1 M9 ERAD sec Dsk2p Rad23p Png1p Uba1p complex, no gene assigned.
- KLMA 40528 OG M1 M8 GNG G4 GOG G2 mature[Golgi] [Golgi] -> KLMA 40528 folding [cytoplasm]. KLMA 40528 OG M1 M8 GNG G4 GOG G2 mature transportFromGolgiToOthercompartment, no gene assigned.
- 8 ATP [cytoplasm] + 8 H2O [cytoplasm] + KLMA 40537 translocate 3 [cytoplasm] -> 8 H+ [cytoplasm] + 8 ADP [cytoplasm] + 8 phosphate [cytoplasm] + KLMA_40537 [endoplasmic reticulum]. KLMA_40537_Post_translation_PSTA_sec_BIP_NEFS_complex, no gene assigned.
- 8 Ubiquitin for Transfer [cytoplasm] + KLMA_40537_misf_G5 [endoplasmic reticulum] -> 8 Ubiquitin [cytoplasm] + KLMA 40537 misf G6 [cytoplasm]. KLMA_40537_Survaliancecplx formation of misfoled protein_Yos9p_Hrd1p_Hrd3p, no gene assigned.
- 2 H2O [cytoplasm] + 2 GTP [cytoplasm] + KLMA 40537 mature[Golgi] [Golgi] -> 2 H+ [cytoplasm] + 2 phosphate [cytoplasm] + 2 GDP [cytoplasm] + KLMA 40537 mature COPI G1 [cytoplasm]. KLMA 40537 mature GLER COPI formation Arf1p Gea1p Gea2p Rer1p Erd2p Cop1p Sec26p Sec27p Sec21p Ret2p Sec28p Ret3p, no gene assigned.
- KLMA 40537 mature COPI G1 [cytoplasm] -> KLMA_40537_mature [endoplasmic reticulum]. KLMA 40537 mature GLER COPI uncoating and fission Rer1p Ret2p Cop1p Sec27p Sec21p Bet1p, no gene assigned.
- KLMA 40539 translocate 2 [cytoplasm] -> KLMA_40539 [endoplasmic reticulum]. KLMA_40539_Post_translation_PSTB_sec_Get1_Get2_complex, no gene assigned.
- 8 Ubiquitin for Transfer [cytoplasm] + KLMA_40539_GPI_G6_M9_misf_G5 [endoplasmic reticulum] -> 8 Ubiquitin [cytoplasm] + KLMA 40539 GPI G6 M9 misf G6 [cytoplasm]. KLMA 40539 GPI G6 M9 ERADM sec Sbh1p Sss1p Ssh1p Cdc48p Ubx2p Ufd1p Npl4p complex, no gene assigned.
- KLMA 40539 GPI G6 M9 misf G6 [cytoplasm] -> 4 N-acetyl-alpha-D-glucosamine 1-phosphate [cytoplasm] + 14 D-mannose [endoplasmic reticulum] + KLMA 40539 misfolding [cytoplasm]. KLMA 40539 GPI G6 M9 ERAD sec Dsk2p Rad23p Png1p Uba1p complex, no gene assigned.
- 2 H2O [cytoplasm] + 2 GTP [cytoplasm] + KLMA 40539 GPI G6 M8 GNG G4 mature[Golgi] [Golgi] -> 2 H+ [cytoplasm] + 2 phosphate [cytoplasm] + 2 GDP [cytoplasm] + KLMA 40539 GPI G6 M8 GNG G4 mature COPI G1 [cytoplasm]. KLMA 40539 GPI G6 M8 GNG G4 mature GLER COPI formation Arf1p Gea1p Gea2p Rer1p Erd2p Cop1p Sec26p Sec27p Sec21p Ret2p Sec28p Ret3p, no gene assigned.
- KLMA 40539 GPI G6 M8 GNG G4 mature COPI G1 [cytoplasm] -> KLMA_40539_mature [endoplasmic reticulum]. KLMA 40539 GPI G6 M8 GNG G4 mature GLER COPI uncoating and fission Rer1p Ret2p Cop1p Sec27p Sec21p Bet1p, no gene assigned.
- KLMA_40539_mature [endoplasmic reticulum] -> KLMA_40539_folding [endoplasmic reticulum membrane]. KLMA_40539_GPI_G6_M8_GNG_G4_mature_GLER3_final demand, no gene assigned.

Subsystem: Transport